AGORA2 Campylobacter jejuni subsp jejuni LMG 9217: O-glycan degradation
Organism: Campylobacter jejuni subsp jejuni LMG 9217
4 reactions and 1 gene.

1. GD1b synthase
   CMP-N-acetyl-beta-neuraminate(2-) + ganglioside GM1 ⇌ CMP + GD1b + H+  (cytosol)
   Genes: CJE140_RS00985

2. GD2 synthase
   N-Acetyl-D-galactosaminyl-1,4-beta-N-acetylneuraminyl-2,3-alpha-D- galactosyl-1,4-beta-D-glucosylceramide + CMP-N-acetyl-beta-neuraminate(2-) ⇌ CMP + GD2 + H+  (cytosol)
   Genes: CJE140_RS00985

3. GQ1 synthase
   CMP-N-acetyl-beta-neuraminate(2-) + GT1a ⇌ CMP + GQ1 + H+  (cytosol)
   Genes: CJE140_RS00985

4. GT1b synthase
   CMP-N-acetyl-beta-neuraminate(2-) + N-acetylneuraminosyl-D-galactosyl-N-acetyl-D-galactosaminyl-(N-acetylneuraminosyl)-D-galactosyl-D-glucosylceramide dianion ⇌ CMP + GT1b + H+  (cytosol)
   Genes: CJE140_RS00985